CoA synthesis in Streptococcus constellatus subsp. constellatus SK53
Subsystem of AGORA 1.03 Streptococcus constellatus subsp. constellatus SK53, a genome-scale metabolic model of Streptococcus constellatus subsp. constellatus SK53. It holds 11 reactions and 9 genes.

reaction | equation | compartment | EC | gene rule | PMID
acyl-carrier protein synthase | apoprotein + CoA -> acyl carrier protein + H+ + adenosine 3,5-bismonophosphate(4-) | cytosol | 2.7.8.7 | g.24158.CDS.1356 or g.24158.CDS.146 | -
Pantothenate Kinase | ATP + (R)-Pantothenate -> D-4-Phosphopantothenate + ADP + H+ | cytosol | 2.7.1.33 | g.24158.CDS.192 or g.24158.CDS.192 | -
Phosphopantothenate-Cysteine Ligase | D-4-Phosphopantothenate + ATP + L-cysteine -> N-((R)-4-Phosphopantothenoyl)-L-cysteine + AMP + H+ + Diphosphate | cytosol | 6.3.2, 6.3.2.5 | g.24158.CDS.1718 | -
Phosphopantothenoylcysteine Decarboxylase | N-((R)-4-Phosphopantothenoyl)-L-cysteine + H+ -> CO2 + Pantetheine 4-phosphate | cytosol | 4.1.1.36 | g.24158.CDS.1718 and g.24158.CDS.1514 | -
Phosphopantetheine Adenylyltransferase (Ec 2.7.7.3) | ATP + H+ + Pantetheine 4-phosphate -> Dephospho-CoA + Diphosphate | cytosol | - | g.24158.CDS.807 | -
Dephospho Coenzyme A Kinase | ATP + Dephospho-CoA -> ADP + CoA + H+ | cytosol | 2.7.1.24 | g.24158.CDS.760 | -
ATP:Pantothenate 4-Phosphotransferase | ATP + pantetheine <-> ADP + H+ + Pantetheine 4-phosphate | cytosol | - | g.24158.CDS.192 | -
(R)-4-Phosphopantothenate:L-Cysteine Ligase Ec:6.3.2.5 | D-4-Phosphopantothenate + CTP + L-cysteine -> N-((R)-4-Phosphopantothenoyl)-L-cysteine + CMP + H+ + Diphosphate | cytosol | - | g.24158.CDS.1718 | -
2 dehydropantoate formaldehyde lyase 3 methyl 2 oxobutanoate forming | 2-Dehydropantoate <-> 3-methyl-2-oxobutanoate + formaldehyde | cytosol | - | g.24158.CDS.1633 | -
3-methyl-2-oxobutanoate hydroxymethyltransferase | 3-methyl-2-oxobutanoate + H2O + 5,10-Methylenetetrahydrofolate -> 2-Dehydropantoate + 5,6,7,8-Tetrahydrofolate | cytosol | 2.1.2.11 | g.24158.CDS.1633 | -
2 dehydropantoate 2 reductase | 2-Dehydropantoate + H+ + NADPH <-> NADP+ + (R)-Pantoate | cytosol | - | g.24158.CDS.203 or g.24158.CDS.203 | -

Genes: g.24158.CDS.1633, g.24158.CDS.1356, g.24158.CDS.146, g.24158.CDS.760, g.24158.CDS.203, g.24158.CDS.192, g.24158.CDS.1718, g.24158.CDS.1514, g.24158.CDS.807